Pyrimidine synthesis in Enterococcus faecalis Com1
Subsystem of AGORA2 Enterococcus faecalis Com1, a genome-scale metabolic model of Enterococcus faecalis Com1, version 2.01. It holds 22 reactions and 15 genes.

reaction | equation | compartment | EC | gene rule | PMID
Carbamoyl-Phosphate Synthase (Glutamine-Hydrolysing) | 2 ATP + L-glutamine + H2O + Bicarbonate -> 2 ADP + Carbamoyl phosphate + L-glutamate + 2 H+ + phosphate | cytosol | 6.3.5.5 | 1158671.3.1634_1.peg or 1158671.3.1635_4.peg | -
aspartate carbamoyltransferase | L-aspartate + Carbamoyl phosphate -> N-Carbamoyl-L-aspartate + H+ + phosphate | cytosol | 2.1.3.2 | 1158671.3.1637_5.peg | -
Dihydroorotase | (S)-dihydroorotate + H2O <-> N-Carbamoyl-L-aspartate + H+ | cytosol | 3.5.2.3 | 1158671.3.1636_6.peg | -
CTP Synthase (Glutamine) | ATP + L-glutamine + H2O + UTP -> ADP + CTP + L-glutamate + 2 H+ + phosphate | cytosol | 6.3.4.2 | 1158671.3.1162_19.peg | -
Fumarate dependent DHORD | (S)-dihydroorotate + Fumarate -> Orotate + Succinate | cytosol | 1.3.98.1 | 1158671.3.330_9.peg | -
Orotidine-5-phosphate pyrophosphate phosphoribosyltransferase | Orotate + 5-Phospho-alpha-D-ribose 1-diphosphate -> Orotidine 5-phosphate + Diphosphate | cytosol | 2.4.2.10 | 1158671.3.1630_13.peg | -
Orotidine-5-Phosphate Decarboxylase | H+ + Orotidine 5-phosphate -> CO2 + UMP | cytosol | 4.1.1.23 | 1158671.3.1631_14.peg | -
Uridine Kinase (ATP:Uridine) | ATP + Uridine -> ADP + H+ + UMP | cytosol | 2.7.1.213, 2.7.1.48 | UO1_RS07725 | -
cytidine kinase (dCTP:Cytidine) | Cytidine + dCTP -> CMP + dCDP + H+ | cytosol | 2.7.1.48 | UO1_RS07725 | -
cytidine kinase (dUTP:Cytidine) | Cytidine + dUTP -> CMP + dUDP + H+ | cytosol | 2.7.1.48 | UO1_RS07725 | -
cytidine kinase (dATP:Cytidine) | Cytidine + dATP -> CMP + dADP + H+ | cytosol | 2.7.1.48 | UO1_RS07725 | -
cytidine kinase (dGTP:Cytidine) | Cytidine + dGTP -> CMP + dGDP + H+ | cytosol | 2.7.1.48 | UO1_RS07725 | -
cytidine kinase (dTTP:Cytidine) | Cytidine + dTTP -> CMP + dTDP + H+ | cytosol | 2.7.1.48 | UO1_RS07725 | -
uridine kinase (GTP:Uridine) | GTP + Uridine -> GDP + H+ + UMP | cytosol | 2.7.1.48 | UO1_RS07725 | -
uridine kinase (ITP:Uridine) | ITP(3-) + Uridine -> H+ + IDP(3-) + UMP | cytosol | 2.7.1.48 | UO1_RS07725 | -
uridine kinase (UTP:Uridine) | Uridine + UTP -> H+ + UDP + UMP | cytosol | 2.7.1.48 | UO1_RS07725 | -
uridine kinase (dCTP:Uridine) | dCTP + Uridine -> dCDP + H+ + UMP | cytosol | 2.7.1.48 | UO1_RS07725 | -
uridine kinase (dUTP:Uridine) | dUTP + Uridine -> dUDP + H+ + UMP | cytosol | 2.7.1.48 | UO1_RS07725 | -
uridine kinase (dATP:Uridine) | dATP + Uridine -> dADP + H+ + UMP | cytosol | 2.7.1.48 | UO1_RS07725 | -
uridine kinase (dGTP:Uridine) | dGTP + Uridine -> dGDP + H+ + UMP | cytosol | 2.7.1.48 | UO1_RS07725 | -
uridine kinase (dTTP:Uridine) | dTTP + Uridine -> dTDP + H+ + UMP | cytosol | 2.7.1.48 | UO1_RS07725 | -
yUMP synthetase | alpha-D-Ribose 5-phosphate + uracil <-> H2O + Pseudouridine 5-phosphate | cytosol | 4.2.1.70 | ((UO1_RS04925 or UO1_RS16855) and UO1_RS10190) or unknown genes and UO1_RS11905 and UO1_RS11045 and UO1_RS06820 and unknown gene) | -

Genes: 1158671.3.1637_5.peg, 1158671.3.1634_1.peg, 1158671.3.1635_4.peg, 1158671.3.1162_19.peg, 1158671.3.330_9.peg, 1158671.3.1636_6.peg, 1158671.3.1631_14.peg, 1158671.3.1630_13.peg, UO1_RS07725, UO1_RS04925, UO1_RS16855, UO1_RS10190, UO1_RS11905, UO1_RS11045, UO1_RS06820